Benzoate degradation in Delftia acidovorans CCUG 274B
Subsystem of AGORA2 Delftia acidovorans CCUG 274B, a genome-scale metabolic model of Delftia acidovorans CCUG 274B, version 2.01. It holds 19 reactions and 29 genes.

- Muconolactone ⇌ 5-Oxo-4,5-dihydrofuran-2-acetate in the cytosol. 2-Oxo-2,5-dihydrofuran-5-acetate delta3-delat2-isomerase (EC 5.3.3.4), encoded by HMPREF9701_RS12135.
- 5-Oxo-4,5-dihydrofuran-2-acetate + H2O → 3-Oxoadipate + H+ in the cytosol. 3-oxoadipate enol-lactone hydrolase (EC 3.1.1.24), encoded by HMPREF9701_RS19370 or HMPREF9701_RS17705.
- 2-Hydroxymuconate ⇌ 4-Oxalocrotonate in the cytosol. 4-oxalocrotonate tautomerase (EC 5.3.2.6), encoded by WP_012202595.1 or HMPREF9701_RS25680 or WP_013800576.1 or HMPREF9701_RS05740.
- Protocatechuate + O2 → 3-Carboxy-cis,cis-muconate + 2 H+ in the cytosol. protocatechuate 3,4-dioxygenase (EC 1.13.11.3), encoded by WP_034399850.1 or WP_034400051.1.
- 2-Carboxy-2,5-dihydro-5-oxofuran-2-acetate ⇌ 3-Carboxy-cis,cis-muconate + H+ in the cytosol. 2-Carboxy-2,5-dihydro-5-oxofuran-2-acetate lyase (decyclizing) (EC 5.5.1.2), encoded by HMPREF9701_RS04785 or WP_016449857.1 or HMPREF9701_RS18265 or WP_012203368.1 or WP_016448061.1.
- CoA + 3-Oxoadipyl-CoA → Acetyl-CoA + Succinyl-CoA in the cytosol. 3-oxoadipyl-CoA thiolase (EC 2.3.1.174), no gene assigned.
- Benzoylformate + H+ ⇌ Benzaldehyde + CO2 in the cytosol. benzoylformate carboxy-lyase, encoded by HMPREF9701_RS15975 or HMPREF9701_RS17865.
- Catechol + O2 → cis,cis-Muconate + H+ in the cytosol. catechol 1,2-dioxygenase (EC 1.13.11.1), encoded by (WP_016449020.1 or HMPREF9701_RS12145 or HMPREF9701_RS05130 or WP_016448123.1) or (WP_016449020.1 or HMPREF9701_RS05130 or WP_016448123.1 or HMPREF9701_RS12145).
- cis,cis-Muconate + H+ ⇌ mucolactone in the cytosol. muconate cycloisomerase (EC 5.5.1.1), encoded by WP_016449018.1 or HMPREF9701_RS12130.
- 4-Chlorocatechol + O2 ⇌ 5-Chloro-2-hydroxymuconic semialdehyde + H+ in the cytosol. catechol:oxygen 2,3-oxidoreductase (ring-opening), encoded by HMPREF9701_RS17910.
- 4-Carboxy-2-hydroxymuconate semialdehyde + H2O ⇌ 4-Carboxy-2-oxo-4-pentenoate + Formate + H+ in the cytosol. 4-Carboxy-2-hydroxymuconate semialdehyde Hydrolase, encoded by WP_016448390.1.
- 4-Carboxy-2-hydroxymuconate semialdehyde + H2O + NADP+ ⇌ 4-Carboxy-2-hydroxy-cis,cis-muconate + 2 H+ + NADPH in the cytosol. 4-carboxy-2-hydroxy-cis,cis-muconate-6-semialdehyde:NADP+ 6-oxidoreductase, encoded by WP_016450429.1.
- 2-Carboxy-2,5-dihydro-5-oxofuran-2-acetate + H+ → 5-Oxo-4,5-dihydrofuran-2-acetate + CO2 in the cytosol. 4-carboxymuconolactone decarboxylase (EC 4.1.1.44), encoded by (WP_016449596.1 or HMPREF9701_RS18270 or HMPREF9701_RS15300) or WP_016449540.1.
- 3-Chlorocatechol + O2 ⇌ 2-Chloro-cis,cis-muconate + 2 H+ in the cytosol. catechol:oxygen 1,2-oxidoreductase, encoded by HMPREF9701_RS05130 or WP_016448123.1 or HMPREF9701_RS12145 or WP_016449020.1.
- O2 + 3,4,6-Trichlorocatechol ⇌ 2 H+ + 2,3,5-Trichloro-cis,cis-muconate in the cytosol. catechol:oxygen 1,2-oxidoreductase, encoded by WP_016449020.1 or WP_016448123.1 or HMPREF9701_RS05130 or HMPREF9701_RS12145.
- 4-Chlorocatechol + O2 ⇌ 3-Chloro-cis,cis-muconate + 2 H+ in the cytosol. catechol 1,2-dioxygenase, encoded by WP_016449020.1 or HMPREF9701_RS12145 or WP_016448123.1 or HMPREF9701_RS05130.
- Catechol + O2 ⇌ 2-Hydroxymuconate semialdehyde in the cytosol. Catechol:oxygen 2,3-oxidoreductase(decyclizing), encoded by HMPREF9701_RS17910.
- 2-Hydroxy-2-hydropyrone-4,6-dicarboxylate + NAD+ ⇌ 2-Pyrone-4,6-dicarboxylate + H+ + NADH in the cytosol. 2-Hydroxy-2-hydropyrone-4,6-dicarboxylate:NAD+ 6-oxidoreductase, encoded by WP_016450429.1.
- 2-Hydroxy-2-hydropyrone-4,6-dicarboxylate + NADP+ ⇌ 2-Pyrone-4,6-dicarboxylate + H+ + NADPH in the cytosol. 2-Hydroxy-2-hydropyrone-4,6-dicarboxylate:NADP+ 6-oxidoreductase, encoded by WP_016450429.1.

Genes: HMPREF9701_RS12135, WP_012202595.1, HMPREF9701_RS25680, WP_013800576.1, HMPREF9701_RS05740, WP_034399850.1, WP_034400051.1, HMPREF9701_RS15975, HMPREF9701_RS17865, WP_016449020.1, HMPREF9701_RS12145, HMPREF9701_RS05130, WP_016448123.1, HMPREF9701_RS17910, WP_016448390.1, WP_016450429.1, WP_016449596.1, HMPREF9701_RS18270, HMPREF9701_RS15300, WP_016449540.1, WP_016449018.1, HMPREF9701_RS12130, HMPREF9701_RS19370, HMPREF9701_RS17705, HMPREF9701_RS04785, WP_016449857.1, HMPREF9701_RS18265, WP_012203368.1, WP_016448061.1